MetaCyc:NAD salvage (plants) in an organism or community that the file does not name
Subsystem of Model Exported from COBRA Toolbox (emilpaulitz/PCM), a genome-scale metabolic model of an organism or community that the file does not name. It holds 5 reactions and 1 gene.

1. NAD+ phosphohydrolase (R00103), EC 3.6.1.22, 3.6.1.9
   H2O, water + NAD+ + 0.00900115 prot_Q94A82 → Adenosine 5-monophosphate + 2 H+, proton + Nicotinamide D-ribonucleotide  (chloroplast)
   Genes: At5g20070
   Rhea 11800, 11801; KEGG R00103; MetaNetX MNXR145755
   Note: Imported from aragem model, gpr from Uniprot

2. nicotinamide amidohydrolase (R01268), EC 3.5.1.19
   H2O, water + H+, proton + Nicotinamide + 0.44804 prot_standard → Nicotinate + Ammonia  (chloroplast)
   Rhea 14545, 14546; KEGG R01268; MetaNetX MNXR101977
   Note: Evidence and GPR from Uniprot or BRENDA

3. 5-phospho-alpha-D-ribose 1-diphosphate:nicotinate ligase (ADP, diphosphate-forming) (R01724), EC 6.3.4.21
   H2O, water + Adenosine 5-triphosphate + Nicotinate + 5-Phosphoribosyl 1-pyrophosphate + 0.44804 prot_standard → Adenosine 5-diphosphate + Orthophosphate + Diphosphate, Pyrophosphate + H+, proton + Nicotinic acid ribonucleotide  (chloroplast)
   Rhea 36163, 36164; KEGG R01724; MetaNetX MNXR188489
   Note: Evidence and GPR from Uniprot or BRENDA

4. ATP:nicotinamide-nucleotide adenylyltransferase (R03005), EC 2.7.7.1, 2.7.7.18
   Adenosine 5-triphosphate + H+, proton + Nicotinic acid ribonucleotide + 0.44804 prot_standard → Diphosphate, Pyrophosphate + Deamino-NAD+  (chloroplast)
   Rhea 22860, 22861; KEGG R03005; MetaNetX MNXR188513
   Note: Evidence and GPR from Uniprot or BRENDA

5. deamido-NAD+:L-glutamine amido-ligase (AMP-forming) (R00257), EC 6.3.5.1
   H2O, water + Adenosine 5-triphosphate + Glutamine + Deamino-NAD+ + 0.44804 prot_standard → Adenosine 5-monophosphate + Diphosphate, Pyrophosphate + Glutamate + H+, proton + NAD+  (chloroplast)
   Rhea 24384, 24385; KEGG R00257; MetaNetX MNXR190938
   Note: Evidence and GPR from Uniprot or BRENDA